One subsystem of Model Exported from COBRA Toolbox (emilpaulitz/PCM), a genome-scale metabolic model of an organism or community that the file does not name: 5926 reactions and 125 genes (part 205 of 223).

reaction | equation | compartment | EC | gene rule | PMID
photosystem II | 2 H2O, water [chloroplast] + 4 H+, proton [chloroplast] + 4 Photon [chloroplast] + 2 Plastoquinone-9 [chloroplast] + 0.00847227 prot_G00024 [chloroplast] + 0.00585607 prot_G00137 [chloroplast] + 0.00852701 prot_G00232 [chloroplast] + 0.0043989 prot_G00284 [chloroplast] + 0.00411388 prot_G00503 [chloroplast] + 0.00354605 prot_G00579 [chloroplast] + 0.00334461 prot_G00816 [chloroplast] + 0.00721216 prot_G01079 [chloroplast] + 0.0106338 prot_G01365 [chloroplast] + 0.0118793 prot_G01589 [chloroplast] + 0.0033811 prot_G01636 [chloroplast] + 0.0170967 prot_G01673 [chloroplast] + 0.0266649 prot_G01696 [chloroplast] + 0.0144323 prot_P56761 [chloroplast] + 0.00342562 prot_P56779 [chloroplast] + 0.00150243 prot_P56781 [chloroplast] + 0.0025454 prot_P56782 [chloroplast] + 0.00239724 prot_P56790 [chloroplast] + 0.00163125 prot_P60129 [chloroplast] + 0.00139477 prot_P61839 [chloroplast] + 0.00161446 prot_P62095 [chloroplast] + 0.00152104 prot_P62100 [chloroplast] + 0.00138054 prot_P62109 [chloroplast] + 0.00172321 prot_P62113 [chloroplast] => O2, oxygen [chloroplast] + 4 H+, proton [thylakoidLumen] + 2 Plastoquinol-9 [chloroplast] | several | 1.10.3.9 | ATTanz_1_CG10300 and ATTanz_1_CG10590 and ATTanz_1_CG11040 and ATTanz_1_CG11250 and ATTanz_1_1G15490 and ATTanz_1_1G42390 and ATTanz_1_1G59910 and ATTanz_1_1G70640 and ATTanz_1_2G14190 and ATTanz_1_2G29960 and ATTanz_1_3G30260 and ATTanz_1_4G28350 and ATTanz_1_5G66040 and AtCg00070 and AtCg00080 and AtCg00220 and AtCg00270 and AtCg00300 and AtCg00550 and AtCg00560 and AtCg00570 and AtCg00580 and AtCg00690 and AtCg00700 | -
photosystem II | 2 H2O, water [chloroplast] + 4 H+, proton [chloroplast] + 4 Photon [chloroplast] + 2 Plastoquinone-9 [chloroplast] + 0.00847227 prot_G00024 [chloroplast] + 0.00585607 prot_G00137 [chloroplast] + 0.00852701 prot_G00232 [chloroplast] + 0.0043989 prot_G00284 [chloroplast] + 0.00411388 prot_G00503 [chloroplast] + 0.00354605 prot_G00579 [chloroplast] + 0.00334461 prot_G00816 [chloroplast] + 0.00721216 prot_G01079 [chloroplast] + 0.0106338 prot_G01365 [chloroplast] + 0.0118793 prot_G01589 [chloroplast] + 0.0170967 prot_G01601 [chloroplast] + 0.0033811 prot_G01664 [chloroplast] + 0.0266649 prot_G01696 [chloroplast] + 0.0144323 prot_P56761 [chloroplast] + 0.00342562 prot_P56779 [chloroplast] + 0.00150243 prot_P56781 [chloroplast] + 0.0025454 prot_P56782 [chloroplast] + 0.00239724 prot_P56790 [chloroplast] + 0.00163125 prot_P60129 [chloroplast] + 0.00139477 prot_P61839 [chloroplast] + 0.00161446 prot_P62095 [chloroplast] + 0.00152104 prot_P62100 [chloroplast] + 0.00138054 prot_P62109 [chloroplast] + 0.00172321 prot_P62113 [chloroplast] => O2, oxygen [chloroplast] + 4 H+, proton [thylakoidLumen] + 2 Plastoquinol-9 [chloroplast] | several | 1.10.3.9 | ATTanz_1_CG10300 and ATTanz_1_CG10590 and ATTanz_1_CG11030 and ATTanz_1_CG11260 and ATTanz_1_1G15490 and ATTanz_1_1G42390 and ATTanz_1_1G59910 and ATTanz_1_1G70640 and ATTanz_1_2G14190 and ATTanz_1_2G29960 and ATTanz_1_3G30260 and ATTanz_1_4G28350 and ATTanz_1_5G66040 and AtCg00070 and AtCg00080 and AtCg00220 and AtCg00270 and AtCg00300 and AtCg00550 and AtCg00560 and AtCg00570 and AtCg00580 and AtCg00690 and AtCg00700 | -
photosystem II | 2 H2O, water [chloroplast] + 4 H+, proton [chloroplast] + 4 Photon [chloroplast] + 2 Plastoquinone-9 [chloroplast] + 0.00847227 prot_G00024 [chloroplast] + 0.00585607 prot_G00137 [chloroplast] + 0.00852701 prot_G00232 [chloroplast] + 0.0043989 prot_G00284 [chloroplast] + 0.00411388 prot_G00503 [chloroplast] + 0.00354605 prot_G00579 [chloroplast] + 0.00334461 prot_G00816 [chloroplast] + 0.00721216 prot_G01079 [chloroplast] + 0.0106338 prot_G01365 [chloroplast] + 0.0033811 prot_G01568 [chloroplast] + 0.0118793 prot_G01589 [chloroplast] + 0.0266649 prot_G01696 [chloroplast] + 0.0167511 prot_G01767 [chloroplast] + 0.0144323 prot_P56761 [chloroplast] + 0.00342562 prot_P56779 [chloroplast] + 0.00150243 prot_P56781 [chloroplast] + 0.0025454 prot_P56782 [chloroplast] + 0.00239724 prot_P56790 [chloroplast] + 0.00163125 prot_P60129 [chloroplast] + 0.00139477 prot_P61839 [chloroplast] + 0.00161446 prot_P62095 [chloroplast] + 0.00152104 prot_P62100 [chloroplast] + 0.00138054 prot_P62109 [chloroplast] + 0.00172321 prot_P62113 [chloroplast] => O2, oxygen [chloroplast] + 4 H+, proton [thylakoidLumen] + 2 Plastoquinol-9 [chloroplast] | several | 1.10.3.9 | ATTanz_1_CG10300 and ATTanz_1_CG10590 and ATTanz_1_CG10940 and ATTanz_1_CG11350 and ATTanz_1_1G15490 and ATTanz_1_1G42390 and ATTanz_1_1G59910 and ATTanz_1_1G70640 and ATTanz_1_2G14190 and ATTanz_1_2G29960 and ATTanz_1_3G30260 and ATTanz_1_4G28350 and ATTanz_1_5G66040 and AtCg00070 and AtCg00080 and AtCg00220 and AtCg00270 and AtCg00300 and AtCg00550 and AtCg00560 and AtCg00570 and AtCg00580 and AtCg00690 and AtCg00700 | -
photosystem II | 2 H2O, water [chloroplast] + 4 H+, proton [chloroplast] + 4 Photon [chloroplast] + 2 Plastoquinone-9 [chloroplast] + 0.00847227 prot_G00024 [chloroplast] + 0.00585607 prot_G00137 [chloroplast] + 0.00852701 prot_G00232 [chloroplast] + 0.0043989 prot_G00284 [chloroplast] + 0.00411388 prot_G00503 [chloroplast] + 0.00354605 prot_G00579 [chloroplast] + 0.00334461 prot_G00816 [chloroplast] + 0.00721216 prot_G01079 [chloroplast] + 0.0106338 prot_G01365 [chloroplast] + 0.0118793 prot_G01589 [chloroplast] + 0.0170967 prot_G01639 [chloroplast] + 0.0266649 prot_G01696 [chloroplast] + 0.0033811 prot_G01765 [chloroplast] + 0.0144323 prot_P56761 [chloroplast] + 0.00342562 prot_P56779 [chloroplast] + 0.00150243 prot_P56781 [chloroplast] + 0.0025454 prot_P56782 [chloroplast] + 0.00239724 prot_P56790 [chloroplast] + 0.00163125 prot_P60129 [chloroplast] + 0.00139477 prot_P61839 [chloroplast] + 0.00161446 prot_P62095 [chloroplast] + 0.00152104 prot_P62100 [chloroplast] + 0.00138054 prot_P62109 [chloroplast] + 0.00172321 prot_P62113 [chloroplast] => O2, oxygen [chloroplast] + 4 H+, proton [thylakoidLumen] + 2 Plastoquinol-9 [chloroplast] | several | 1.10.3.9 | ATTanz_1_CG10300 and ATTanz_1_CG10590 and ATTanz_1_CG10930 and ATTanz_1_CG11360 and ATTanz_1_1G15490 and ATTanz_1_1G42390 and ATTanz_1_1G59910 and ATTanz_1_1G70640 and ATTanz_1_2G14190 and ATTanz_1_2G29960 and ATTanz_1_3G30260 and ATTanz_1_4G28350 and ATTanz_1_5G66040 and AtCg00070 and AtCg00080 and AtCg00220 and AtCg00270 and AtCg00300 and AtCg00550 and AtCg00560 and AtCg00570 and AtCg00580 and AtCg00690 and AtCg00700 | -
photosystem II | 2 H2O, water [chloroplast] + 4 H+, proton [chloroplast] + 4 Photon [chloroplast] + 2 Plastoquinone-9 [chloroplast] + 0.00847227 prot_G00024 [chloroplast] + 0.00585607 prot_G00137 [chloroplast] + 0.00852701 prot_G00232 [chloroplast] + 0.0043989 prot_G00284 [chloroplast] + 0.00411388 prot_G00503 [chloroplast] + 0.00354605 prot_G00579 [chloroplast] + 0.00334461 prot_G00816 [chloroplast] + 0.00721216 prot_G01079 [chloroplast] + 0.0106338 prot_G01365 [chloroplast] + 0.0266649 prot_G01619 [chloroplast] + 0.0033811 prot_G01636 [chloroplast] + 0.0118793 prot_G01706 [chloroplast] + 0.0170967 prot_G01731 [chloroplast] + 0.0144323 prot_P56761 [chloroplast] + 0.00342562 prot_P56779 [chloroplast] + 0.00150243 prot_P56781 [chloroplast] + 0.0025454 prot_P56782 [chloroplast] + 0.00239724 prot_P56790 [chloroplast] + 0.00163125 prot_P60129 [chloroplast] + 0.00139477 prot_P61839 [chloroplast] + 0.00161446 prot_P62095 [chloroplast] + 0.00152104 prot_P62100 [chloroplast] + 0.00138054 prot_P62109 [chloroplast] + 0.00172321 prot_P62113 [chloroplast] => O2, oxygen [chloroplast] + 4 H+, proton [thylakoidLumen] + 2 Plastoquinol-9 [chloroplast] | several | 1.10.3.9 | ATTanz_1_CG10190 and ATTanz_1_CG10500 and ATTanz_1_CG11040 and ATTanz_1_CG11450 and ATTanz_1_1G15490 and ATTanz_1_1G42390 and ATTanz_1_1G59910 and ATTanz_1_1G70640 and ATTanz_1_2G14190 and ATTanz_1_2G29960 and ATTanz_1_3G30260 and ATTanz_1_4G28350 and ATTanz_1_5G66040 and AtCg00070 and AtCg00080 and AtCg00220 and AtCg00270 and AtCg00300 and AtCg00550 and AtCg00560 and AtCg00570 and AtCg00580 and AtCg00690 and AtCg00700 | -
photosystem II | 2 H2O, water [chloroplast] + 4 H+, proton [chloroplast] + 4 Photon [chloroplast] + 2 Plastoquinone-9 [chloroplast] + 0.00847227 prot_G00024 [chloroplast] + 0.00585607 prot_G00137 [chloroplast] + 0.00852701 prot_G00232 [chloroplast] + 0.0043989 prot_G00284 [chloroplast] + 0.00411388 prot_G00503 [chloroplast] + 0.00354605 prot_G00579 [chloroplast] + 0.00334461 prot_G00816 [chloroplast] + 0.00721216 prot_G01079 [chloroplast] + 0.0106338 prot_G01365 [chloroplast] + 0.0033811 prot_G01664 [chloroplast] + 0.0170967 prot_G01673 [chloroplast] + 0.0266649 prot_G01698 [chloroplast] + 0.0118793 prot_G01761 [chloroplast] + 0.0144323 prot_P56761 [chloroplast] + 0.00342562 prot_P56779 [chloroplast] + 0.00150243 prot_P56781 [chloroplast] + 0.0025454 prot_P56782 [chloroplast] + 0.00239724 prot_P56790 [chloroplast] + 0.00163125 prot_P60129 [chloroplast] + 0.00139477 prot_P61839 [chloroplast] + 0.00161446 prot_P62095 [chloroplast] + 0.00152104 prot_P62100 [chloroplast] + 0.00138054 prot_P62109 [chloroplast] + 0.00172321 prot_P62113 [chloroplast] => O2, oxygen [chloroplast] + 4 H+, proton [thylakoidLumen] + 2 Plastoquinol-9 [chloroplast] | several | 1.10.3.9 | ATTanz_1_CG10540 and ATTanz_1_CG11250 and ATTanz_1_CG11260 and ATTanz_1_CG12230 and ATTanz_1_1G15490 and ATTanz_1_1G42390 and ATTanz_1_1G59910 and ATTanz_1_1G70640 and ATTanz_1_2G14190 and ATTanz_1_2G29960 and ATTanz_1_3G30260 and ATTanz_1_4G28350 and ATTanz_1_5G66040 and AtCg00070 and AtCg00080 and AtCg00220 and AtCg00270 and AtCg00300 and AtCg00550 and AtCg00560 and AtCg00570 and AtCg00580 and AtCg00690 and AtCg00700 | -
photosystem II | 2 H2O, water [chloroplast] + 4 H+, proton [chloroplast] + 4 Photon [chloroplast] + 2 Plastoquinone-9 [chloroplast] + 0.00847227 prot_G00024 [chloroplast] + 0.00585607 prot_G00137 [chloroplast] + 0.00852701 prot_G00232 [chloroplast] + 0.0043989 prot_G00284 [chloroplast] + 0.00411388 prot_G00503 [chloroplast] + 0.00354605 prot_G00579 [chloroplast] + 0.00334461 prot_G00816 [chloroplast] + 0.00721216 prot_G01079 [chloroplast] + 0.0106338 prot_G01365 [chloroplast] + 0.0170967 prot_G01601 [chloroplast] + 0.0266649 prot_G01619 [chloroplast] + 0.0118793 prot_G01706 [chloroplast] + 0.0033811 prot_G01722 [chloroplast] + 0.0144323 prot_P56761 [chloroplast] + 0.00342562 prot_P56779 [chloroplast] + 0.00150243 prot_P56781 [chloroplast] + 0.0025454 prot_P56782 [chloroplast] + 0.00239724 prot_P56790 [chloroplast] + 0.00163125 prot_P60129 [chloroplast] + 0.00139477 prot_P61839 [chloroplast] + 0.00161446 prot_P62095 [chloroplast] + 0.00152104 prot_P62100 [chloroplast] + 0.00138054 prot_P62109 [chloroplast] + 0.00172321 prot_P62113 [chloroplast] => O2, oxygen [chloroplast] + 4 H+, proton [thylakoidLumen] + 2 Plastoquinol-9 [chloroplast] | several | 1.10.3.9 | ATTanz_1_CG10190 and ATTanz_1_CG10500 and ATTanz_1_CG11030 and ATTanz_1_CG11460 and ATTanz_1_1G15490 and ATTanz_1_1G42390 and ATTanz_1_1G59910 and ATTanz_1_1G70640 and ATTanz_1_2G14190 and ATTanz_1_2G29960 and ATTanz_1_3G30260 and ATTanz_1_4G28350 and ATTanz_1_5G66040 and AtCg00070 and AtCg00080 and AtCg00220 and AtCg00270 and AtCg00300 and AtCg00550 and AtCg00560 and AtCg00570 and AtCg00580 and AtCg00690 and AtCg00700 | -
photosystem II | 2 H2O, water [chloroplast] + 4 H+, proton [chloroplast] + 4 Photon [chloroplast] + 2 Plastoquinone-9 [chloroplast] + 0.00847227 prot_G00024 [chloroplast] + 0.00585607 prot_G00137 [chloroplast] + 0.00852701 prot_G00232 [chloroplast] + 0.0043989 prot_G00284 [chloroplast] + 0.00411388 prot_G00503 [chloroplast] + 0.00354605 prot_G00579 [chloroplast] + 0.00334461 prot_G00816 [chloroplast] + 0.00721216 prot_G01079 [chloroplast] + 0.0106338 prot_G01365 [chloroplast] + 0.0170967 prot_G01601 [chloroplast] + 0.0033811 prot_G01684 [chloroplast] + 0.0266649 prot_G01698 [chloroplast] + 0.0118793 prot_G01726 [chloroplast] + 0.0144323 prot_P56761 [chloroplast] + 0.00342562 prot_P56779 [chloroplast] + 0.00150243 prot_P56781 [chloroplast] + 0.0025454 prot_P56782 [chloroplast] + 0.00239724 prot_P56790 [chloroplast] + 0.00163125 prot_P60129 [chloroplast] + 0.00139477 prot_P61839 [chloroplast] + 0.00161446 prot_P62095 [chloroplast] + 0.00152104 prot_P62100 [chloroplast] + 0.00138054 prot_P62109 [chloroplast] + 0.00172321 prot_P62113 [chloroplast] => O2, oxygen [chloroplast] + 4 H+, proton [thylakoidLumen] + 2 Plastoquinol-9 [chloroplast] | several | 1.10.3.9 | ATTanz_1_CG10040 and ATTanz_1_CG10540 and ATTanz_1_CG11030 and ATTanz_1_CG11570 and ATTanz_1_1G15490 and ATTanz_1_1G42390 and ATTanz_1_1G59910 and ATTanz_1_1G70640 and ATTanz_1_2G14190 and ATTanz_1_2G29960 and ATTanz_1_3G30260 and ATTanz_1_4G28350 and ATTanz_1_5G66040 and AtCg00070 and AtCg00080 and AtCg00220 and AtCg00270 and AtCg00300 and AtCg00550 and AtCg00560 and AtCg00570 and AtCg00580 and AtCg00690 and AtCg00700 | -
photosystem II | 2 H2O, water [chloroplast] + 4 H+, proton [chloroplast] + 4 Photon [chloroplast] + 2 Plastoquinone-9 [chloroplast] + 0.00847227 prot_G00024 [chloroplast] + 0.00585607 prot_G00137 [chloroplast] + 0.00852701 prot_G00232 [chloroplast] + 0.0043989 prot_G00284 [chloroplast] + 0.00411388 prot_G00503 [chloroplast] + 0.00354605 prot_G00579 [chloroplast] + 0.00334461 prot_G00816 [chloroplast] + 0.00721216 prot_G01079 [chloroplast] + 0.0106338 prot_G01365 [chloroplast] + 0.0118793 prot_G01726 [chloroplast] + 0.0033811 prot_G01765 [chloroplast] + 0.0167511 prot_G01767 [chloroplast] + 0.014829 prot_G01779 [chloroplast] + 0.0144323 prot_P56761 [chloroplast] + 0.00342562 prot_P56779 [chloroplast] + 0.00150243 prot_P56781 [chloroplast] + 0.0025454 prot_P56782 [chloroplast] + 0.00239724 prot_P56790 [chloroplast] + 0.00163125 prot_P60129 [chloroplast] + 0.00139477 prot_P61839 [chloroplast] + 0.00161446 prot_P62095 [chloroplast] + 0.00152104 prot_P62100 [chloroplast] + 0.00138054 prot_P62109 [chloroplast] + 0.00172321 prot_P62113 [chloroplast] => O2, oxygen [chloroplast] + 4 H+, proton [thylakoidLumen] + 2 Plastoquinol-9 [chloroplast] | several | 1.10.3.9 | ATTanz_1_CG10040 and ATTanz_1_CG10430 and ATTanz_1_CG11350 and ATTanz_1_CG11360 and ATTanz_1_1G15490 and ATTanz_1_1G42390 and ATTanz_1_1G59910 and ATTanz_1_1G70640 and ATTanz_1_2G14190 and ATTanz_1_2G29960 and ATTanz_1_3G30260 and ATTanz_1_4G28350 and ATTanz_1_5G66040 and AtCg00070 and AtCg00080 and AtCg00220 and AtCg00270 and AtCg00300 and AtCg00550 and AtCg00560 and AtCg00570 and AtCg00580 and AtCg00690 and AtCg00700 | -
photosystem II | 2 H2O, water [chloroplast] + 4 H+, proton [chloroplast] + 4 Photon [chloroplast] + 2 Plastoquinone-9 [chloroplast] + 0.00847227 prot_G00024 [chloroplast] + 0.00585607 prot_G00137 [chloroplast] + 0.00852701 prot_G00232 [chloroplast] + 0.0043989 prot_G00284 [chloroplast] + 0.00411388 prot_G00503 [chloroplast] + 0.00354605 prot_G00579 [chloroplast] + 0.00334461 prot_G00816 [chloroplast] + 0.00721216 prot_G01079 [chloroplast] + 0.0106338 prot_G01365 [chloroplast] + 0.0033811 prot_G01664 [chloroplast] + 0.0118793 prot_G01726 [chloroplast] + 0.0170967 prot_G01731 [chloroplast] + 0.014829 prot_G01779 [chloroplast] + 0.0144323 prot_P56761 [chloroplast] + 0.00342562 prot_P56779 [chloroplast] + 0.00150243 prot_P56781 [chloroplast] + 0.0025454 prot_P56782 [chloroplast] + 0.00239724 prot_P56790 [chloroplast] + 0.00163125 prot_P60129 [chloroplast] + 0.00139477 prot_P61839 [chloroplast] + 0.00161446 prot_P62095 [chloroplast] + 0.00152104 prot_P62100 [chloroplast] + 0.00138054 prot_P62109 [chloroplast] + 0.00172321 prot_P62113 [chloroplast] => O2, oxygen [chloroplast] + 4 H+, proton [thylakoidLumen] + 2 Plastoquinol-9 [chloroplast] | several | 1.10.3.9 | ATTanz_1_CG10040 and ATTanz_1_CG10430 and ATTanz_1_CG11260 and ATTanz_1_CG11450 and ATTanz_1_1G15490 and ATTanz_1_1G42390 and ATTanz_1_1G59910 and ATTanz_1_1G70640 and ATTanz_1_2G14190 and ATTanz_1_2G29960 and ATTanz_1_3G30260 and ATTanz_1_4G28350 and ATTanz_1_5G66040 and AtCg00070 and AtCg00080 and AtCg00220 and AtCg00270 and AtCg00300 and AtCg00550 and AtCg00560 and AtCg00570 and AtCg00580 and AtCg00690 and AtCg00700 | -
photosystem II | 2 H2O, water [chloroplast] + 4 H+, proton [chloroplast] + 4 Photon [chloroplast] + 2 Plastoquinone-9 [chloroplast] + 0.00847227 prot_G00024 [chloroplast] + 0.00585607 prot_G00137 [chloroplast] + 0.00852701 prot_G00232 [chloroplast] + 0.0043989 prot_G00284 [chloroplast] + 0.00411388 prot_G00503 [chloroplast] + 0.00354605 prot_G00579 [chloroplast] + 0.00334461 prot_G00816 [chloroplast] + 0.00721216 prot_G01079 [chloroplast] + 0.0106338 prot_G01365 [chloroplast] + 0.0170967 prot_G01673 [chloroplast] + 0.0033811 prot_G01722 [chloroplast] + 0.0118793 prot_G01726 [chloroplast] + 0.014829 prot_G01779 [chloroplast] + 0.0144323 prot_P56761 [chloroplast] + 0.00342562 prot_P56779 [chloroplast] + 0.00150243 prot_P56781 [chloroplast] + 0.0025454 prot_P56782 [chloroplast] + 0.00239724 prot_P56790 [chloroplast] + 0.00163125 prot_P60129 [chloroplast] + 0.00139477 prot_P61839 [chloroplast] + 0.00161446 prot_P62095 [chloroplast] + 0.00152104 prot_P62100 [chloroplast] + 0.00138054 prot_P62109 [chloroplast] + 0.00172321 prot_P62113 [chloroplast] => O2, oxygen [chloroplast] + 4 H+, proton [thylakoidLumen] + 2 Plastoquinol-9 [chloroplast] | several | 1.10.3.9 | ATTanz_1_CG10040 and ATTanz_1_CG10430 and ATTanz_1_CG11250 and ATTanz_1_CG11460 and ATTanz_1_1G15490 and ATTanz_1_1G42390 and ATTanz_1_1G59910 and ATTanz_1_1G70640 and ATTanz_1_2G14190 and ATTanz_1_2G29960 and ATTanz_1_3G30260 and ATTanz_1_4G28350 and ATTanz_1_5G66040 and AtCg00070 and AtCg00080 and AtCg00220 and AtCg00270 and AtCg00300 and AtCg00550 and AtCg00560 and AtCg00570 and AtCg00580 and AtCg00690 and AtCg00700 | -
photosystem II | 2 H2O, water [chloroplast] + 4 H+, proton [chloroplast] + 4 Photon [chloroplast] + 2 Plastoquinone-9 [chloroplast] + 0.00847227 prot_G00024 [chloroplast] + 0.00585607 prot_G00137 [chloroplast] + 0.00852701 prot_G00232 [chloroplast] + 0.0043989 prot_G00284 [chloroplast] + 0.00411388 prot_G00503 [chloroplast] + 0.00354605 prot_G00579 [chloroplast] + 0.00334461 prot_G00816 [chloroplast] + 0.00721216 prot_G01079 [chloroplast] + 0.0106338 prot_G01365 [chloroplast] + 0.0106965 prot_G01588 [chloroplast] + 0.0266649 prot_G01619 [chloroplast] + 0.0170967 prot_G01717 [chloroplast] + 0.0033811 prot_G01740 [chloroplast] + 0.0144323 prot_P56761 [chloroplast] + 0.00342562 prot_P56779 [chloroplast] + 0.00150243 prot_P56781 [chloroplast] + 0.0025454 prot_P56782 [chloroplast] + 0.00239724 prot_P56790 [chloroplast] + 0.00163125 prot_P60129 [chloroplast] + 0.00139477 prot_P61839 [chloroplast] + 0.00161446 prot_P62095 [chloroplast] + 0.00152104 prot_P62100 [chloroplast] + 0.00138054 prot_P62109 [chloroplast] + 0.00172321 prot_P62113 [chloroplast] => O2, oxygen [chloroplast] + 4 H+, proton [thylakoidLumen] + 2 Plastoquinol-9 [chloroplast] | several | 1.10.3.9 | ATTanz_1_CG10360 and ATTanz_1_CG10500 and ATTanz_1_CG11150 and ATTanz_1_CG11160 and ATTanz_1_1G15490 and ATTanz_1_1G42390 and ATTanz_1_1G59910 and ATTanz_1_1G70640 and ATTanz_1_2G14190 and ATTanz_1_2G29960 and ATTanz_1_3G30260 and ATTanz_1_4G28350 and ATTanz_1_5G66040 and AtCg00070 and AtCg00080 and AtCg00220 and AtCg00270 and AtCg00300 and AtCg00550 and AtCg00560 and AtCg00570 and AtCg00580 and AtCg00690 and AtCg00700 | -
photosystem II | 2 H2O, water [chloroplast] + 4 H+, proton [chloroplast] + 4 Photon [chloroplast] + 2 Plastoquinone-9 [chloroplast] + 0.00847227 prot_G00024 [chloroplast] + 0.00585607 prot_G00137 [chloroplast] + 0.00852701 prot_G00232 [chloroplast] + 0.0043989 prot_G00284 [chloroplast] + 0.00411388 prot_G00503 [chloroplast] + 0.00354605 prot_G00579 [chloroplast] + 0.00334461 prot_G00816 [chloroplast] + 0.00721216 prot_G01079 [chloroplast] + 0.0106338 prot_G01365 [chloroplast] + 0.0033811 prot_G01636 [chloroplast] + 0.0266649 prot_G01696 [chloroplast] + 0.0118793 prot_G01706 [chloroplast] + 0.0167511 prot_G01767 [chloroplast] + 0.0144323 prot_P56761 [chloroplast] + 0.00342562 prot_P56779 [chloroplast] + 0.00150243 prot_P56781 [chloroplast] + 0.0025454 prot_P56782 [chloroplast] + 0.00239724 prot_P56790 [chloroplast] + 0.00163125 prot_P60129 [chloroplast] + 0.00139477 prot_P61839 [chloroplast] + 0.00161446 prot_P62095 [chloroplast] + 0.00152104 prot_P62100 [chloroplast] + 0.00138054 prot_P62109 [chloroplast] + 0.00172321 prot_P62113 [chloroplast] => O2, oxygen [chloroplast] + 4 H+, proton [thylakoidLumen] + 2 Plastoquinol-9 [chloroplast] | several | 1.10.3.9 | ATTanz_1_CG10190 and ATTanz_1_CG10590 and ATTanz_1_CG11040 and ATTanz_1_CG11350 and ATTanz_1_1G15490 and ATTanz_1_1G42390 and ATTanz_1_1G59910 and ATTanz_1_1G70640 and ATTanz_1_2G14190 and ATTanz_1_2G29960 and ATTanz_1_3G30260 and ATTanz_1_4G28350 and ATTanz_1_5G66040 and AtCg00070 and AtCg00080 and AtCg00220 and AtCg00270 and AtCg00300 and AtCg00550 and AtCg00560 and AtCg00570 and AtCg00580 and AtCg00690 and AtCg00700 | -
photosystem II | 2 H2O, water [chloroplast] + 4 H+, proton [chloroplast] + 4 Photon [chloroplast] + 2 Plastoquinone-9 [chloroplast] + 0.00847227 prot_G00024 [chloroplast] + 0.00585607 prot_G00137 [chloroplast] + 0.00852701 prot_G00232 [chloroplast] + 0.0043989 prot_G00284 [chloroplast] + 0.00411388 prot_G00503 [chloroplast] + 0.00354605 prot_G00579 [chloroplast] + 0.00334461 prot_G00816 [chloroplast] + 0.00721216 prot_G01079 [chloroplast] + 0.0106338 prot_G01365 [chloroplast] + 0.0170967 prot_G01601 [chloroplast] + 0.0266649 prot_G01696 [chloroplast] + 0.0118793 prot_G01706 [chloroplast] + 0.0033811 prot_G01765 [chloroplast] + 0.0144323 prot_P56761 [chloroplast] + 0.00342562 prot_P56779 [chloroplast] + 0.00150243 prot_P56781 [chloroplast] + 0.0025454 prot_P56782 [chloroplast] + 0.00239724 prot_P56790 [chloroplast] + 0.00163125 prot_P60129 [chloroplast] + 0.00139477 prot_P61839 [chloroplast] + 0.00161446 prot_P62095 [chloroplast] + 0.00152104 prot_P62100 [chloroplast] + 0.00138054 prot_P62109 [chloroplast] + 0.00172321 prot_P62113 [chloroplast] => O2, oxygen [chloroplast] + 4 H+, proton [thylakoidLumen] + 2 Plastoquinol-9 [chloroplast] | several | 1.10.3.9 | ATTanz_1_CG10190 and ATTanz_1_CG10590 and ATTanz_1_CG11030 and ATTanz_1_CG11360 and ATTanz_1_1G15490 and ATTanz_1_1G42390 and ATTanz_1_1G59910 and ATTanz_1_1G70640 and ATTanz_1_2G14190 and ATTanz_1_2G29960 and ATTanz_1_3G30260 and ATTanz_1_4G28350 and ATTanz_1_5G66040 and AtCg00070 and AtCg00080 and AtCg00220 and AtCg00270 and AtCg00300 and AtCg00550 and AtCg00560 and AtCg00570 and AtCg00580 and AtCg00690 and AtCg00700 | -
photosystem II | 2 H2O, water [chloroplast] + 4 H+, proton [chloroplast] + 4 Photon [chloroplast] + 2 Plastoquinone-9 [chloroplast] + 0.00847227 prot_G00024 [chloroplast] + 0.00585607 prot_G00137 [chloroplast] + 0.00852701 prot_G00232 [chloroplast] + 0.0043989 prot_G00284 [chloroplast] + 0.00411388 prot_G00503 [chloroplast] + 0.00354605 prot_G00579 [chloroplast] + 0.00334461 prot_G00816 [chloroplast] + 0.00721216 prot_G01079 [chloroplast] + 0.0106338 prot_G01365 [chloroplast] + 0.0033811 prot_G01568 [chloroplast] + 0.0266649 prot_G01696 [chloroplast] + 0.0118793 prot_G01706 [chloroplast] + 0.0170967 prot_G01731 [chloroplast] + 0.0144323 prot_P56761 [chloroplast] + 0.00342562 prot_P56779 [chloroplast] + 0.00150243 prot_P56781 [chloroplast] + 0.0025454 prot_P56782 [chloroplast] + 0.00239724 prot_P56790 [chloroplast] + 0.00163125 prot_P60129 [chloroplast] + 0.00139477 prot_P61839 [chloroplast] + 0.00161446 prot_P62095 [chloroplast] + 0.00152104 prot_P62100 [chloroplast] + 0.00138054 prot_P62109 [chloroplast] + 0.00172321 prot_P62113 [chloroplast] => O2, oxygen [chloroplast] + 4 H+, proton [thylakoidLumen] + 2 Plastoquinol-9 [chloroplast] | several | 1.10.3.9 | ATTanz_1_CG10190 and ATTanz_1_CG10590 and ATTanz_1_CG10940 and ATTanz_1_CG11450 and ATTanz_1_1G15490 and ATTanz_1_1G42390 and ATTanz_1_1G59910 and ATTanz_1_1G70640 and ATTanz_1_2G14190 and ATTanz_1_2G29960 and ATTanz_1_3G30260 and ATTanz_1_4G28350 and ATTanz_1_5G66040 and AtCg00070 and AtCg00080 and AtCg00220 and AtCg00270 and AtCg00300 and AtCg00550 and AtCg00560 and AtCg00570 and AtCg00580 and AtCg00690 and AtCg00700 | -
photosystem II | 2 H2O, water [chloroplast] + 4 H+, proton [chloroplast] + 4 Photon [chloroplast] + 2 Plastoquinone-9 [chloroplast] + 0.00847227 prot_G00024 [chloroplast] + 0.00585607 prot_G00137 [chloroplast] + 0.00852701 prot_G00232 [chloroplast] + 0.0043989 prot_G00284 [chloroplast] + 0.00411388 prot_G00503 [chloroplast] + 0.00354605 prot_G00579 [chloroplast] + 0.00334461 prot_G00816 [chloroplast] + 0.00721216 prot_G01079 [chloroplast] + 0.0106338 prot_G01365 [chloroplast] + 0.0170967 prot_G01639 [chloroplast] + 0.0266649 prot_G01696 [chloroplast] + 0.0118793 prot_G01706 [chloroplast] + 0.0033811 prot_G01722 [chloroplast] + 0.0144323 prot_P56761 [chloroplast] + 0.00342562 prot_P56779 [chloroplast] + 0.00150243 prot_P56781 [chloroplast] + 0.0025454 prot_P56782 [chloroplast] + 0.00239724 prot_P56790 [chloroplast] + 0.00163125 prot_P60129 [chloroplast] + 0.00139477 prot_P61839 [chloroplast] + 0.00161446 prot_P62095 [chloroplast] + 0.00152104 prot_P62100 [chloroplast] + 0.00138054 prot_P62109 [chloroplast] + 0.00172321 prot_P62113 [chloroplast] => O2, oxygen [chloroplast] + 4 H+, proton [thylakoidLumen] + 2 Plastoquinol-9 [chloroplast] | several | 1.10.3.9 | ATTanz_1_CG10190 and ATTanz_1_CG10590 and ATTanz_1_CG10930 and ATTanz_1_CG11460 and ATTanz_1_1G15490 and ATTanz_1_1G42390 and ATTanz_1_1G59910 and ATTanz_1_1G70640 and ATTanz_1_2G14190 and ATTanz_1_2G29960 and ATTanz_1_3G30260 and ATTanz_1_4G28350 and ATTanz_1_5G66040 and AtCg00070 and AtCg00080 and AtCg00220 and AtCg00270 and AtCg00300 and AtCg00550 and AtCg00560 and AtCg00570 and AtCg00580 and AtCg00690 and AtCg00700 | -
photosystem II | 2 H2O, water [chloroplast] + 4 H+, proton [chloroplast] + 4 Photon [chloroplast] + 2 Plastoquinone-9 [chloroplast] + 0.00847227 prot_G00024 [chloroplast] + 0.00585607 prot_G00137 [chloroplast] + 0.00852701 prot_G00232 [chloroplast] + 0.0043989 prot_G00284 [chloroplast] + 0.00411388 prot_G00503 [chloroplast] + 0.00354605 prot_G00579 [chloroplast] + 0.00334461 prot_G00816 [chloroplast] + 0.00721216 prot_G01079 [chloroplast] + 0.0106338 prot_G01365 [chloroplast] + 0.0266649 prot_G01698 [chloroplast] + 0.0033811 prot_G01740 [chloroplast] + 0.0118793 prot_G01761 [chloroplast] + 0.0167511 prot_G01767 [chloroplast] + 0.0144323 prot_P56761 [chloroplast] + 0.00342562 prot_P56779 [chloroplast] + 0.00150243 prot_P56781 [chloroplast] + 0.0025454 prot_P56782 [chloroplast] + 0.00239724 prot_P56790 [chloroplast] + 0.00163125 prot_P60129 [chloroplast] + 0.00139477 prot_P61839 [chloroplast] + 0.00161446 prot_P62095 [chloroplast] + 0.00152104 prot_P62100 [chloroplast] + 0.00138054 prot_P62109 [chloroplast] + 0.00172321 prot_P62113 [chloroplast] => O2, oxygen [chloroplast] + 4 H+, proton [thylakoidLumen] + 2 Plastoquinol-9 [chloroplast] | several | 1.10.3.9 | ATTanz_1_CG10540 and ATTanz_1_CG11160 and ATTanz_1_CG11350 and ATTanz_1_CG12230 and ATTanz_1_1G15490 and ATTanz_1_1G42390 and ATTanz_1_1G59910 and ATTanz_1_1G70640 and ATTanz_1_2G14190 and ATTanz_1_2G29960 and ATTanz_1_3G30260 and ATTanz_1_4G28350 and ATTanz_1_5G66040 and AtCg00070 and AtCg00080 and AtCg00220 and AtCg00270 and AtCg00300 and AtCg00550 and AtCg00560 and AtCg00570 and AtCg00580 and AtCg00690 and AtCg00700 | -
photosystem II | 2 H2O, water [chloroplast] + 4 H+, proton [chloroplast] + 4 Photon [chloroplast] + 2 Plastoquinone-9 [chloroplast] + 0.00847227 prot_G00024 [chloroplast] + 0.00585607 prot_G00137 [chloroplast] + 0.00852701 prot_G00232 [chloroplast] + 0.0043989 prot_G00284 [chloroplast] + 0.00411388 prot_G00503 [chloroplast] + 0.00354605 prot_G00579 [chloroplast] + 0.00334461 prot_G00816 [chloroplast] + 0.00721216 prot_G01079 [chloroplast] + 0.0106338 prot_G01365 [chloroplast] + 0.0162694 prot_G01576 [chloroplast] + 0.0106965 prot_G01588 [chloroplast] + 0.0266649 prot_G01619 [chloroplast] + 0.0033811 prot_G01684 [chloroplast] + 0.0144323 prot_P56761 [chloroplast] + 0.00342562 prot_P56779 [chloroplast] + 0.00150243 prot_P56781 [chloroplast] + 0.0025454 prot_P56782 [chloroplast] + 0.00239724 prot_P56790 [chloroplast] + 0.00163125 prot_P60129 [chloroplast] + 0.00139477 prot_P61839 [chloroplast] + 0.00161446 prot_P62095 [chloroplast] + 0.00152104 prot_P62100 [chloroplast] + 0.00138054 prot_P62109 [chloroplast] + 0.00172321 prot_P62113 [chloroplast] => O2, oxygen [chloroplast] + 4 H+, proton [thylakoidLumen] + 2 Plastoquinol-9 [chloroplast] | several | 1.10.3.9 | ATTanz_1_CG10360 and ATTanz_1_CG10500 and ATTanz_1_CG10730 and ATTanz_1_CG11570 and ATTanz_1_1G15490 and ATTanz_1_1G42390 and ATTanz_1_1G59910 and ATTanz_1_1G70640 and ATTanz_1_2G14190 and ATTanz_1_2G29960 and ATTanz_1_3G30260 and ATTanz_1_4G28350 and ATTanz_1_5G66040 and AtCg00070 and AtCg00080 and AtCg00220 and AtCg00270 and AtCg00300 and AtCg00550 and AtCg00560 and AtCg00570 and AtCg00580 and AtCg00690 and AtCg00700 | -
photosystem II | 2 H2O, water [chloroplast] + 4 H+, proton [chloroplast] + 4 Photon [chloroplast] + 2 Plastoquinone-9 [chloroplast] + 0.00847227 prot_G00024 [chloroplast] + 0.00585607 prot_G00137 [chloroplast] + 0.00852701 prot_G00232 [chloroplast] + 0.0043989 prot_G00284 [chloroplast] + 0.00411388 prot_G00503 [chloroplast] + 0.00354605 prot_G00579 [chloroplast] + 0.00334461 prot_G00816 [chloroplast] + 0.00721216 prot_G01079 [chloroplast] + 0.0106338 prot_G01365 [chloroplast] + 0.0118793 prot_G01575 [chloroplast] + 0.0033811 prot_G01664 [chloroplast] + 0.0170967 prot_G01673 [chloroplast] + 0.0266649 prot_G01698 [chloroplast] + 0.0144323 prot_P56761 [chloroplast] + 0.00342562 prot_P56779 [chloroplast] + 0.00150243 prot_P56781 [chloroplast] + 0.0025454 prot_P56782 [chloroplast] + 0.00239724 prot_P56790 [chloroplast] + 0.00163125 prot_P60129 [chloroplast] + 0.00139477 prot_P61839 [chloroplast] + 0.00161446 prot_P62095 [chloroplast] + 0.00152104 prot_P62100 [chloroplast] + 0.00138054 prot_P62109 [chloroplast] + 0.00172321 prot_P62113 [chloroplast] => O2, oxygen [chloroplast] + 4 H+, proton [thylakoidLumen] + 2 Plastoquinol-9 [chloroplast] | several | 1.10.3.9 | ATTanz_1_CG10110 and ATTanz_1_CG10540 and ATTanz_1_CG11250 and ATTanz_1_CG11260 and ATTanz_1_1G15490 and ATTanz_1_1G42390 and ATTanz_1_1G59910 and ATTanz_1_1G70640 and ATTanz_1_2G14190 and ATTanz_1_2G29960 and ATTanz_1_3G30260 and ATTanz_1_4G28350 and ATTanz_1_5G66040 and AtCg00070 and AtCg00080 and AtCg00220 and AtCg00270 and AtCg00300 and AtCg00550 and AtCg00560 and AtCg00570 and AtCg00580 and AtCg00690 and AtCg00700 | -
photosystem II | 2 H2O, water [chloroplast] + 4 H+, proton [chloroplast] + 4 Photon [chloroplast] + 2 Plastoquinone-9 [chloroplast] + 0.00847227 prot_G00024 [chloroplast] + 0.00585607 prot_G00137 [chloroplast] + 0.00852701 prot_G00232 [chloroplast] + 0.0043989 prot_G00284 [chloroplast] + 0.00411388 prot_G00503 [chloroplast] + 0.00354605 prot_G00579 [chloroplast] + 0.00334461 prot_G00816 [chloroplast] + 0.00721216 prot_G01079 [chloroplast] + 0.0106338 prot_G01365 [chloroplast] + 0.0118793 prot_G01575 [chloroplast] + 0.0266649 prot_G01698 [chloroplast] + 0.0033811 prot_G01740 [chloroplast] + 0.0167511 prot_G01767 [chloroplast] + 0.0144323 prot_P56761 [chloroplast] + 0.00342562 prot_P56779 [chloroplast] + 0.00150243 prot_P56781 [chloroplast] + 0.0025454 prot_P56782 [chloroplast] + 0.00239724 prot_P56790 [chloroplast] + 0.00163125 prot_P60129 [chloroplast] + 0.00139477 prot_P61839 [chloroplast] + 0.00161446 prot_P62095 [chloroplast] + 0.00152104 prot_P62100 [chloroplast] + 0.00138054 prot_P62109 [chloroplast] + 0.00172321 prot_P62113 [chloroplast] => O2, oxygen [chloroplast] + 4 H+, proton [thylakoidLumen] + 2 Plastoquinol-9 [chloroplast] | several | 1.10.3.9 | ATTanz_1_CG10110 and ATTanz_1_CG10540 and ATTanz_1_CG11160 and ATTanz_1_CG11350 and ATTanz_1_1G15490 and ATTanz_1_1G42390 and ATTanz_1_1G59910 and ATTanz_1_1G70640 and ATTanz_1_2G14190 and ATTanz_1_2G29960 and ATTanz_1_3G30260 and ATTanz_1_4G28350 and ATTanz_1_5G66040 and AtCg00070 and AtCg00080 and AtCg00220 and AtCg00270 and AtCg00300 and AtCg00550 and AtCg00560 and AtCg00570 and AtCg00580 and AtCg00690 and AtCg00700 | -
photosystem II | 2 H2O, water [chloroplast] + 4 H+, proton [chloroplast] + 4 Photon [chloroplast] + 2 Plastoquinone-9 [chloroplast] + 0.00847227 prot_G00024 [chloroplast] + 0.00585607 prot_G00137 [chloroplast] + 0.00852701 prot_G00232 [chloroplast] + 0.0043989 prot_G00284 [chloroplast] + 0.00411388 prot_G00503 [chloroplast] + 0.00354605 prot_G00579 [chloroplast] + 0.00334461 prot_G00816 [chloroplast] + 0.00721216 prot_G01079 [chloroplast] + 0.0106338 prot_G01365 [chloroplast] + 0.0118793 prot_G01575 [chloroplast] + 0.0266649 prot_G01698 [chloroplast] + 0.0170967 prot_G01717 [chloroplast] + 0.0033811 prot_G01765 [chloroplast] + 0.0144323 prot_P56761 [chloroplast] + 0.00342562 prot_P56779 [chloroplast] + 0.00150243 prot_P56781 [chloroplast] + 0.0025454 prot_P56782 [chloroplast] + 0.00239724 prot_P56790 [chloroplast] + 0.00163125 prot_P60129 [chloroplast] + 0.00139477 prot_P61839 [chloroplast] + 0.00161446 prot_P62095 [chloroplast] + 0.00152104 prot_P62100 [chloroplast] + 0.00138054 prot_P62109 [chloroplast] + 0.00172321 prot_P62113 [chloroplast] => O2, oxygen [chloroplast] + 4 H+, proton [thylakoidLumen] + 2 Plastoquinol-9 [chloroplast] | several | 1.10.3.9 | ATTanz_1_CG10110 and ATTanz_1_CG10540 and ATTanz_1_CG11150 and ATTanz_1_CG11360 and ATTanz_1_1G15490 and ATTanz_1_1G42390 and ATTanz_1_1G59910 and ATTanz_1_1G70640 and ATTanz_1_2G14190 and ATTanz_1_2G29960 and ATTanz_1_3G30260 and ATTanz_1_4G28350 and ATTanz_1_5G66040 and AtCg00070 and AtCg00080 and AtCg00220 and AtCg00270 and AtCg00300 and AtCg00550 and AtCg00560 and AtCg00570 and AtCg00580 and AtCg00690 and AtCg00700 | -
photosystem II | 2 H2O, water [chloroplast] + 4 H+, proton [chloroplast] + 4 Photon [chloroplast] + 2 Plastoquinone-9 [chloroplast] + 0.00847227 prot_G00024 [chloroplast] + 0.00585607 prot_G00137 [chloroplast] + 0.00852701 prot_G00232 [chloroplast] + 0.0043989 prot_G00284 [chloroplast] + 0.00411388 prot_G00503 [chloroplast] + 0.00354605 prot_G00579 [chloroplast] + 0.00334461 prot_G00816 [chloroplast] + 0.00721216 prot_G01079 [chloroplast] + 0.0106338 prot_G01365 [chloroplast] + 0.0106965 prot_G01588 [chloroplast] + 0.0266649 prot_G01619 [chloroplast] + 0.0033811 prot_G01636 [chloroplast] + 0.0170967 prot_G01673 [chloroplast] + 0.0144323 prot_P56761 [chloroplast] + 0.00342562 prot_P56779 [chloroplast] + 0.00150243 prot_P56781 [chloroplast] + 0.0025454 prot_P56782 [chloroplast] + 0.00239724 prot_P56790 [chloroplast] + 0.00163125 prot_P60129 [chloroplast] + 0.00139477 prot_P61839 [chloroplast] + 0.00161446 prot_P62095 [chloroplast] + 0.00152104 prot_P62100 [chloroplast] + 0.00138054 prot_P62109 [chloroplast] + 0.00172321 prot_P62113 [chloroplast] => O2, oxygen [chloroplast] + 4 H+, proton [thylakoidLumen] + 2 Plastoquinol-9 [chloroplast] | several | 1.10.3.9 | ATTanz_1_CG10360 and ATTanz_1_CG10500 and ATTanz_1_CG11040 and ATTanz_1_CG11250 and ATTanz_1_1G15490 and ATTanz_1_1G42390 and ATTanz_1_1G59910 and ATTanz_1_1G70640 and ATTanz_1_2G14190 and ATTanz_1_2G29960 and ATTanz_1_3G30260 and ATTanz_1_4G28350 and ATTanz_1_5G66040 and AtCg00070 and AtCg00080 and AtCg00220 and AtCg00270 and AtCg00300 and AtCg00550 and AtCg00560 and AtCg00570 and AtCg00580 and AtCg00690 and AtCg00700 | -
photosystem II | 2 H2O, water [chloroplast] + 4 H+, proton [chloroplast] + 4 Photon [chloroplast] + 2 Plastoquinone-9 [chloroplast] + 0.00847227 prot_G00024 [chloroplast] + 0.00585607 prot_G00137 [chloroplast] + 0.00852701 prot_G00232 [chloroplast] + 0.0043989 prot_G00284 [chloroplast] + 0.00411388 prot_G00503 [chloroplast] + 0.00354605 prot_G00579 [chloroplast] + 0.00334461 prot_G00816 [chloroplast] + 0.00721216 prot_G01079 [chloroplast] + 0.0106338 prot_G01365 [chloroplast] + 0.0106965 prot_G01588 [chloroplast] + 0.0170967 prot_G01601 [chloroplast] + 0.0266649 prot_G01619 [chloroplast] + 0.0033811 prot_G01664 [chloroplast] + 0.0144323 prot_P56761 [chloroplast] + 0.00342562 prot_P56779 [chloroplast] + 0.00150243 prot_P56781 [chloroplast] + 0.0025454 prot_P56782 [chloroplast] + 0.00239724 prot_P56790 [chloroplast] + 0.00163125 prot_P60129 [chloroplast] + 0.00139477 prot_P61839 [chloroplast] + 0.00161446 prot_P62095 [chloroplast] + 0.00152104 prot_P62100 [chloroplast] + 0.00138054 prot_P62109 [chloroplast] + 0.00172321 prot_P62113 [chloroplast] => O2, oxygen [chloroplast] + 4 H+, proton [thylakoidLumen] + 2 Plastoquinol-9 [chloroplast] | several | 1.10.3.9 | ATTanz_1_CG10360 and ATTanz_1_CG10500 and ATTanz_1_CG11030 and ATTanz_1_CG11260 and ATTanz_1_1G15490 and ATTanz_1_1G42390 and ATTanz_1_1G59910 and ATTanz_1_1G70640 and ATTanz_1_2G14190 and ATTanz_1_2G29960 and ATTanz_1_3G30260 and ATTanz_1_4G28350 and ATTanz_1_5G66040 and AtCg00070 and AtCg00080 and AtCg00220 and AtCg00270 and AtCg00300 and AtCg00550 and AtCg00560 and AtCg00570 and AtCg00580 and AtCg00690 and AtCg00700 | -

Subsystem: Lightreactions